Clostridium_innocuum_HFG2 (aitorres2/Analysis-of-Metabolic-Interactions-in-a-Synthetic-Consortium-Including-Butyrogenic-Gut-Microbes): mono-trans, poly-cis decaprenyl phosphate biosynthesis
Organism: [Clostridium] innocuum
3 reactions and 1 gene.

reaction | equation | compartment | EC | gene rule | PMID
rxn00830_c0: Isopentenyl-diphosphate delta3-delta2-isomerase | Isopentenyldiphosphate <-> DMAPP | cytosol | 5.3.3.2 | - | -
rxn01213_c0: Dimethylallyl-diphosphate:isopentenyl-diphosphate | Isopentenyldiphosphate + DMAPP <-> PPi + H+ + Geranyldiphosphate | cytosol | 2.5.1.1 | contig_3_179405_178575 | -
rxn13773_c0: Isopentenyl phosphate isomerase | Isopentenyl phosphate <-> DMAP | cytosol | 5.3.3.2 | - | -